# Microbial metabolism in diverse environments - Exiguobacterium aurantiacum (part 1 of 2)
KEGG pathway eaur01120
Organism: Exiguobacterium aurantiacum (Prokaryotes > Bacteria > Bacilli > Exiguobacterium)
The steps and any description are KEGG's general ones. This genome's genes are matched to them by orthology.
Class: Pathway map

Pentose phosphate pathway, non-oxidative phase, fructose-6P => ribose-5P (module M00007, complete in this genome):
Step 1: D-Fructose 6-phosphate + D-Glyceraldehyde 3-phosphate <=> D-Erythrose 4-phosphate + D-Xylulose 5-phosphate (R01067, EC 2.2.1.1). Catalysed by transketolase: tkt (NMQ00_07160).
Step 2: D-Erythrose 4-phosphate + D-Fructose 6-phosphate <=> Sedoheptulose 7-phosphate + D-Glyceraldehyde 3-phosphate. Sedoheptulose 7-phosphate + D-Glyceraldehyde 3-phosphate <=> D-Erythrose 4-phosphate + D-Fructose 6-phosphate (R08575, EC 2.2.1.2). Catalysed by transaldolase: fsa (NMQ00_02225).
Step 3: Sedoheptulose 7-phosphate + D-Glyceraldehyde 3-phosphate <=> D-Ribose 5-phosphate + D-Xylulose 5-phosphate (R01641, EC 2.2.1.1). Catalysed by transketolase: tkt.
Step 4: D-Xylulose 5-phosphate <=> D-Ribulose 5-phosphate. D-Ribulose 5-phosphate <=> D-Xylulose 5-phosphate (R01529, EC 5.1.3.1). Catalysed by ribulose-phosphate 3-epimerase: rpe (NMQ00_09705).
Step 5: D-Ribulose 5-phosphate <=> D-Ribose 5-phosphate. D-Ribose 5-phosphate <=> D-Ribulose 5-phosphate (R01056, EC 5.3.1.6). Catalysed by ribose 5-phosphate isomerase B: rpiB (NMQ00_02300).

Phosphate acetyltransferase-acetate kinase pathway, acetyl-CoA => acetate (module M00579, complete in this genome):
Step 1: Acetyl-CoA <=> Acetyl phosphate. Acetyl-CoA + Orthophosphate <=> CoA + Acetyl phosphate (R00230, EC 2.3.1.8). Catalysed by phosphate acetyltransferase: pta (NMQ00_01755).
Step 2: Acetyl phosphate <=> Acetate. ATP + Acetate <=> ADP + Acetyl phosphate (R00315, EC 2.7.2.1). Catalysed by acetate kinase: NMQ00_05740.

Reductive pentose phosphate cycle (Calvin cycle) (module M00165, partly present):
Step 1: CO2 + D-Ribulose 1,5-bisphosphate <=> 3-Phospho-D-glycerate. Reaction R00024. No gene is listed for this step.
Step 2: 3-Phospho-D-glycerate <=> 3-Phospho-D-glyceroyl phosphate. ATP + 3-Phospho-D-glycerate <=> ADP + 3-Phospho-D-glyceroyl phosphate (R01512, EC 2.7.2.3). Catalysed by phosphoglycerate kinase: NMQ00_04880.
Step 3: 3-Phospho-D-glyceroyl phosphate <=> D-Glyceraldehyde 3-phosphate. D-Glyceraldehyde 3-phosphate + Orthophosphate + NAD+ <=> 3-Phospho-D-glyceroyl phosphate + NADH + H+ (R01061, EC 1.2.1.12, 1.2.1.59). Catalysed by glyceraldehyde 3-phosphate dehydrogenase (phosphorylating): gap (NMQ00_04875); glyceraldehyde-3-phosphate dehydrogenase (NAD(P)+) (phosphorylating): NMQ00_05875. Alternatively: D-Glyceraldehyde 3-phosphate + Orthophosphate + NADP+ <=> 3-Phospho-D-glyceroyl phosphate + NADPH + H+ (R01063, EC 1.2.1.59). Catalysed by glyceraldehyde-3-phosphate dehydrogenase (NAD(P)+) (phosphorylating): NMQ00_05875.
Step 4: D-Glyceraldehyde 3-phosphate <=> Glycerone phosphate (R01015, EC 5.3.1.1). Catalysed by triosephosphate isomerase (TIM): tpiA (NMQ00_04885).
Step 5: D-Glyceraldehyde 3-phosphate + Glycerone phosphate <=> D-Fructose 1,6-bisphosphate. Reaction R01068. No gene is listed for this step.
Step 6: D-Fructose 1,6-bisphosphate <=> D-Fructose 6-phosphate. D-Fructose 1,6-bisphosphate + H2O <=> D-Fructose 6-phosphate + Orthophosphate (R00762, EC 3.1.3.11). Catalysed by fructose-1,6-bisphosphatase II: glpX (NMQ00_02235), glpX (NMQ00_05240).
Step 7: D-Fructose 6-phosphate + D-Glyceraldehyde 3-phosphate <=> D-Erythrose 4-phosphate + D-Xylulose 5-phosphate. Reaction R01067 (tkt), as in step 1 of module M00007.
Step 8: D-Erythrose 4-phosphate + Glycerone phosphate <=> Sedoheptulose 1,7-bisphosphate. Reaction R01829. No gene is listed for this step.
Step 9: From the product of step 7: D-Erythrose 4-phosphate + D-Fructose 6-phosphate <=> Sedoheptulose 7-phosphate + D-Glyceraldehyde 3-phosphate. Reaction R08575 (fsa), as in step 2 of module M00007.
Step 10: From the product of step 8: Sedoheptulose 1,7-bisphosphate <=> Sedoheptulose 7-phosphate. Reaction R01845. No gene is listed for this step.
Step 11: Sedoheptulose 7-phosphate + D-Glyceraldehyde 3-phosphate <=> D-Ribose 5-phosphate + D-Xylulose 5-phosphate. Reaction R01641 (tkt), as in step 3 of module M00007.
Step 12: D-Ribose 5-phosphate <=> D-Ribulose 5-phosphate. Reaction R01056 (rpiB), as in step 5 of module M00007.
Step 13: From the product of step 11: D-Xylulose 5-phosphate <=> D-Ribulose 5-phosphate. Reaction R01529 (rpe), as in step 4 of module M00007.
Step 14: D-Ribulose 5-phosphate <=> D-Ribulose 1,5-bisphosphate. Reaction R01523. No gene is listed for this step.

Pentose phosphate pathway (Pentose phosphate cycle) (module M00004, partly present):
Step 1: beta-D-Glucose 6-phosphate <=> D-Glucono-1,5-lactone 6-phosphate. Reaction R02736 or R10907. No gene is listed for this step.
Step 2: D-Glucono-1,5-lactone 6-phosphate <=> 6-Phospho-D-gluconate. Reaction R02035. No gene is listed for this step.
Step 3: 6-Phospho-D-gluconate <=> D-Ribulose 5-phosphate. 6-Phospho-D-gluconate + NADP+ <=> D-Ribulose 5-phosphate + CO2 + NADPH + H+ (R01528, EC 1.1.1.44). Catalysed by 6-phosphogluconate dehydrogenase: gnd (NMQ00_03020), gnd (NMQ00_03100). Alternatively: 6-Phospho-D-gluconate + NAD+ <=> D-Ribulose 5-phosphate + CO2 + NADH + H+ (R10221, EC 1.1.1.343). Catalysed by 6-phosphogluconate dehydrogenase: gnd.
Step 4: D-Ribulose 5-phosphate <=> D-Xylulose 5-phosphate. Reaction R01529 (rpe), as in step 4 of module M00007.
Step 5: From the product of step 3: D-Ribulose 5-phosphate <=> D-Ribose 5-phosphate. Reaction R01056 (rpiB), as in step 5 of module M00007.
Step 6: D-Ribose 5-phosphate + D-Xylulose 5-phosphate <=> Sedoheptulose 7-phosphate + D-Glyceraldehyde 3-phosphate. Reaction R01641 (tkt), as in step 3 of module M00007.
Step 7: Sedoheptulose 7-phosphate + D-Glyceraldehyde 3-phosphate <=> D-Erythrose 4-phosphate + D-Fructose 6-phosphate. Reaction R08575 (fsa), as in step 2 of module M00007.
Step 8: D-Erythrose 4-phosphate + D-Xylulose 5-phosphate <=> D-Fructose 6-phosphate + D-Glyceraldehyde 3-phosphate. Reaction R01067 (tkt), as in step 1 of module M00007.
Step 9: D-Fructose 6-phosphate <=> alpha-D-Glucose 6-phosphate. alpha-D-Glucose 6-phosphate <=> D-Fructose 6-phosphate (R13199, EC 5.3.1.9). Catalysed by glucose-6-phosphate isomerase: NMQ00_05445.
Step 10: alpha-D-Glucose 6-phosphate <=> beta-D-Glucose 6-phosphate (R02739, EC 5.3.1.9). Catalysed by glucose-6-phosphate isomerase: NMQ00_05445.

Reductive citrate cycle (Arnon-Buchanan cycle) (module M00173, partly present):
Step 1: Acetyl-CoA <=> Pyruvate. Reaction R01196 or R10866. No gene is listed for this step.
Step 2: Pyruvate <=> Phosphoenolpyruvate. Reaction R00199 or R00206. No gene is listed for this step.
Step 3: Phosphoenolpyruvate <=> Oxaloacetate. Reaction R00345. No gene is listed for this step.
  Alternative to steps 2-3: Pyruvate <=> Oxaloacetate. ATP + Pyruvate + HCO3- <=> ADP + Orthophosphate + Oxaloacetate (R00344, EC 6.4.1.1). Catalysed by pyruvate carboxylase: NMQ00_10045.
Step 4: Oxaloacetate <=> (S)-Malate. (S)-Malate + NAD+ <=> Oxaloacetate + NADH + H+ (R00342, EC 1.1.1.37). Catalysed by malate dehydrogenase: mdh (NMQ00_05840).
Step 5: (S)-Malate <=> Fumarate. (S)-Malate <=> Fumarate + H2O (R01082, EC 4.2.1.2). Catalysed by fumarate hydratase, class II: fumC (NMQ00_08555).
Step 6: Fumarate <=> Succinate. Quinone + Succinate <=> Hydroquinone + Fumarate (R02164, EC 1.3.5.1). Catalysed by succinate dehydrogenase flavoprotein subunit: sdhA (NMQ00_11030); succinate dehydrogenase iron-sulfur subunit: sdhB (NMQ00_11025); succinate dehydrogenase cytochrome b subunit: NMQ00_11035.
Step 7: Succinate <=> Succinyl-CoA. ATP + Succinate + CoA <=> ADP + Orthophosphate + Succinyl-CoA (R00405, EC 6.2.1.5). Catalysed by succinyl-CoA synthetase alpha subunit: sucD (NMQ00_09555); succinyl-CoA synthetase beta subunit: sucC (NMQ00_09560).
Step 8: Succinyl-CoA <=> 2-Oxoglutarate. Reaction R01197. No gene is listed for this step.
Step 9: 2-Oxoglutarate <=> Isocitrate. Isocitrate + NADP+ <=> 2-Oxoglutarate + CO2 + NADPH + H+ (R00267, EC 1.1.1.42). Catalysed by isocitrate dehydrogenase: icd (NMQ00_05835).
Step 10: Isocitrate <=> cis-Aconitate. Isocitrate <=> cis-Aconitate + H2O (R01900, EC 4.2.1.3). Catalysed by aconitate hydratase A / 2-methylisocitrate dehydratase: acnA (NMQ00_07215).
Step 11: cis-Aconitate <=> Citrate. Citrate <=> cis-Aconitate + H2O (R01325, EC 4.2.1.3). Catalysed by aconitate hydratase A / 2-methylisocitrate dehydratase: acnA.
Step 12: Citrate <=> (3S)-Citryl-CoA. Reaction R01322. No gene is listed for this step.
Step 13: (3S)-Citryl-CoA <=> Oxaloacetate + Acetyl-CoA. Reaction R00354. No gene is listed for this step.

Methylcitrate cycle (module M00982, partly present):
Step 1: Oxaloacetate + Propanoyl-CoA <=> 2-Methylcitrate. 2-Methylcitrate + CoA <=> Propanoyl-CoA + Oxaloacetate + H2O (R00931, EC 2.3.3.5). Catalysed by 2-methylcitrate synthase: citZ (NMQ00_05830).
Step 2: 2-Methylcitrate <=> 2-Methyl-trans-aconitate. Reaction R11263. No gene is listed for this step.
Step 3: 2-Methyl-trans-aconitate <=> (Z)-But-2-ene-1,2,3-tricarboxylate. Reaction R11264. No gene is listed for this step.
Step 4: (Z)-But-2-ene-1,2,3-tricarboxylate <=> (2S,3R)-3-Hydroxybutane-1,2,3-tricarboxylate. (2S,3R)-3-Hydroxybutane-1,2,3-tricarboxylate <=> (Z)-But-2-ene-1,2,3-tricarboxylate + H2O (R04425, EC 4.2.1.99). Catalysed by aconitate hydratase A / 2-methylisocitrate dehydratase: acnA.
Step 5: (2S,3R)-3-Hydroxybutane-1,2,3-tricarboxylate <=> Succinate. (2S,3R)-3-Hydroxybutane-1,2,3-tricarboxylate <=> Pyruvate + Succinate (R00409, EC 4.1.3.30). Catalysed by isocitrate/methylisocitrate lyase: aceA (NMQ00_14930).
Step 6: Succinate <=> Fumarate. Reaction R02164 (sdhA, sdhB, NMQ00_11035), as in step 6 of module M00173.
Step 7: Fumarate <=> (S)-Malate. Reaction R01082 (fumC), as in step 5 of module M00173.
Step 8: (S)-Malate <=> Oxaloacetate. Reaction R00342 (mdh), as in step 4 of module M00173. Alternatively: (S)-Malate + Quinone <=> Oxaloacetate + Hydroquinone (R00361, EC 1.1.5.4). Catalysed by malate dehydrogenase (quinone): mqo (NMQ00_15495).

Further reactions:
  Acetyl-CoA <=> Malonyl-CoA. ATP + Acetyl-CoA + HCO3- <=> ADP + Orthophosphate + Malonyl-CoA (R00742, EC 6.4.1.2). Catalysed by acetyl-CoA carboxylase, biotin carboxylase subunit: accC (NMQ00_06550); acetyl-CoA carboxylase carboxyl transferase subunit alpha: NMQ00_05810; acetyl-CoA carboxylase carboxyl transferase subunit beta: accD (NMQ00_05805); acetyl-CoA carboxylase biotin carboxyl carrier protein: accB (NMQ00_06545).
  Propenoyl-CoA <=> Propanoyl-CoA. Propanoyl-CoA + NADP+ <=> Propenoyl-CoA + NADPH + H+ (R00919, EC 1.3.1.-). Catalysed by acrylyl-CoA reductase (NADPH): NMQ00_01520.
  (S)-Methylmalonyl-CoA <=> (R)-Methylmalonyl-CoA. (R)-Methylmalonyl-CoA <=> (S)-Methylmalonyl-CoA (R02765, EC 5.1.99.1). Catalysed by methylmalonyl-CoA/ethylmalonyl-CoA epimerase: NMQ00_12745.
  (S)-3-Hydroxybutanoyl-CoA <=> Acetoacetyl-CoA. (S)-3-Hydroxybutanoyl-CoA + NAD+ <=> Acetoacetyl-CoA + NADH + H+ (R01975, EC 1.1.1.35). Catalysed by 3-hydroxyacyl-CoA dehydrogenase: NMQ00_05075.
  Acetoacetyl-CoA <=> Acetyl-CoA. 2 Acetyl-CoA <=> CoA + Acetoacetyl-CoA (R00238, EC 2.3.1.16). Catalysed by acetyl-CoA acyltransferase: NMQ00_05080.
  Catechol <=> 2-Hydroxymuconate semialdehyde. Catechol + Oxygen <=> 2-Hydroxymuconate semialdehyde (R00816, EC 1.13.11.2). Catalysed by catechol 2,3-dioxygenase: NMQ00_14665.
  2-Hydroxymuconate <=> gamma-Oxalocrotonate (R03966, EC 5.3.2.6). Catalysed by 4-oxalocrotonate tautomerase: NMQ00_01985.
  Acetaldehyde <=> Acetyl-CoA. Acetaldehyde + CoA + NAD+ <=> Acetyl-CoA + NADH + H+ (R00228, EC 1.2.1.10). Catalysed by acetaldehyde dehydrogenase / alcohol dehydrogenase: adhE (NMQ00_08450).
  4-Methylcatechol <=> 2-Hydroxy-5-methyl-cis,cis-muconic semialdehyde. 4-Methylcatechol + Oxygen <=> 2-Hydroxy-5-methyl-cis,cis-muconic semialdehyde (R05295, EC 1.13.11.2). Catalysed by catechol 2,3-dioxygenase: NMQ00_14665.
  2-Hydroxy-5-methyl-cis,cis-muconate <=> 2-Oxo-5-methyl-cis-muconate (R05389, EC 5.3.2.6). Catalysed by 4-oxalocrotonate tautomerase: NMQ00_01985.
  (2S)-Ethylmalonyl-CoA <=> (2R)-Ethylmalonyl-CoA (R09979, EC 5.1.99.1). Catalysed by methylmalonyl-CoA/ethylmalonyl-CoA epimerase: NMQ00_12745.
  Oxaloacetate + Acetyl-CoA <=> Citrate. Citrate + CoA <=> Acetyl-CoA + H2O + Oxaloacetate (R00351, EC 2.3.3.5). Catalysed by 2-methylcitrate synthase: citZ.
  Isocitrate <=> Oxalosuccinate. Isocitrate + NADP+ <=> Oxalosuccinate + NADPH + H+ (R01899, EC 1.1.1.42). Catalysed by isocitrate dehydrogenase: icd.
  Oxalosuccinate <=> 2-Oxoglutarate. Oxalosuccinate <=> 2-Oxoglutarate + CO2 (R00268, EC 1.1.1.42). Catalysed by isocitrate dehydrogenase: icd.
  2-Oxoglutarate <=> L-Glutamate. L-Glutamate + NADP+ + H2O <=> 2-Oxoglutarate + Ammonia + NADPH + H+ (R00248, EC 1.4.1.13). Catalysed by glutamate synthase (NADPH) large chain: gltB (NMQ00_08475); glutamate synthase (NADPH) small chain: NMQ00_08470.
  5-Oxopentanoate <=> Glutarate. 5-Oxopentanoate + NAD+ + H2O <=> Glutarate + NADH + H+ (R02401, EC 1.2.1.20). Catalysed by succinate-semialdehyde dehydrogenase / glutarate-semialdehyde dehydrogenase: NMQ00_01660.
  Glycine <=> L-Serine. 5,10-Methylenetetrahydrofolate + Glycine + H2O <=> Tetrahydrofolate + L-Serine (R00945, EC 2.1.2.1). Catalysed by glycine hydroxymethyltransferase: NMQ00_02315.
  Hydroxypyruvate <=> D-Glycerate. D-Glycerate + NAD+ <=> Hydroxypyruvate + NADH + H+ (R01388, EC 1.1.1.26). Catalysed by glyoxylate reductase: NMQ00_15210.
  D-Glycerate <=> 2-Phospho-D-glycerate. D-Glycerate + ATP <=> 2-Phospho-D-glycerate + ADP (R08572, EC 2.7.1.165). Catalysed by glycerate 2-kinase: NMQ00_02495.
  2-Phospho-D-glycerate <=> Phosphoenolpyruvate. 2-Phospho-D-glycerate <=> Phosphoenolpyruvate + H2O (R00658, EC 4.2.1.11). Catalysed by enolase 1/2/3: eno (NMQ00_04895).
  2-(1,2-Epoxy-1,2-dihydrophenyl)acetyl-CoA <=> 2-Oxepin-2(3H)-ylideneacetyl-CoA (R09837, EC 5.3.3.18). Catalysed by 2-(1,2-epoxy-1,2-dihydrophenyl)acetyl-CoA isomerase: NMQ00_11610.
  3-Oxo-5,6-dehydrosuberyl-CoA <=> 5-Carboxy-2-pentenoyl-CoA. 3-Oxo-5,6-dehydrosuberyl-CoA + CoA <=> 5-Carboxy-2-pentenoyl-CoA + Acetyl-CoA (R09839, EC 2.3.1.223). Catalysed by 2-(1,2-epoxy-1,2-dihydrophenyl)acetyl-CoA isomerase: NMQ00_11610.
  3-Oxoadipyl-CoA <=> Succinyl-CoA. Succinyl-CoA + Acetyl-CoA <=> CoA + 3-Oxoadipyl-CoA (R00829, EC 2.3.1.16). Catalysed by acetyl-CoA acyltransferase: NMQ00_05080.
  Acetate <=> Acetyl-CoA. ATP + Acetate + CoA <=> AMP + Diphosphate + Acetyl-CoA (R00235, EC 6.2.1.1). Catalysed by acetyl-CoA synthetase: acsA (NMQ00_05685).
  Formate + Tetrahydrofolate <=> 10-Formyltetrahydrofolate. Tetrahydrofolate + Formate + ATP <=> ADP + Orthophosphate + 10-Formyltetrahydrofolate (R00943, EC 6.3.4.3). Catalysed by formate--tetrahydrofolate ligase: NMQ00_12645.
  10-Formyltetrahydrofolate <=> 5,10-Methenyltetrahydrofolate. 5,10-Methenyltetrahydrofolate + H2O <=> 10-Formyltetrahydrofolate + H+ (R01655, EC 3.5.4.9). Catalysed by methylenetetrahydrofolate dehydrogenase (NADP+) / methenyltetrahydrofolate cyclohydrolase: NMQ00_06560.
  5,10-Methenyltetrahydrofolate <=> 5,10-Methylenetetrahydrofolate. 5,10-Methylenetetrahydrofolate + NADP+ <=> 5,10-Methenyltetrahydrofolate + NADPH (R01220, EC 1.5.1.5). Catalysed by methylenetetrahydrofolate dehydrogenase (NADP+) / methenyltetrahydrofolate cyclohydrolase: NMQ00_06560.
  (2R)-3-Sulfolactate <=> 3-Sulfopyruvate. (2R)-3-Sulfolactate + NAD+ <=> 3-Sulfopyruvate + NADH + H+ (R07136, EC 1.1.1.37). Catalysed by malate dehydrogenase: mdh.
  L-Aspartate <=> 4-Phospho-L-aspartate. ATP + L-Aspartate <=> ADP + 4-Phospho-L-aspartate (R00480, EC 2.7.2.4). Catalysed by aspartate kinase: NMQ00_12995.
  4-Phospho-L-aspartate <=> L-Aspartate 4-semialdehyde. L-Aspartate 4-semialdehyde + Orthophosphate + NADP+ <=> 4-Phospho-L-aspartate + NADPH + H+ (R02291, EC 1.2.1.11). Catalysed by aspartate-semialdehyde dehydrogenase: NMQ00_12990.
  Ascorbate <=> L-Ascorbate 6-phosphate. Protein N(pi)-phospho-L-histidine + Ascorbate <=> Protein histidine + L-Ascorbate 6-phosphate (R07671, EC 2.7.1.194). Catalysed by ascorbate PTS system EIIB component: NMQ00_10260; ascorbate PTS system EIIC component: NMQ00_10255.
  L-Ribulose 5-phosphate <=> D-Xylulose 5-phosphate (R05850, EC 5.1.3.4). Catalysed by L-ribulose-5-phosphate 4-epimerase: araD (NMQ00_02835).
  D-Fructose 6-phosphate <=> D-Fructose 1,6-bisphosphate. ATP + D-Fructose 6-phosphate <=> ADP + D-Fructose 1,6-bisphosphate (R00756, EC 2.7.1.11). Catalysed by 6-phosphofructokinase 1: pfkA (NMQ00_05815).
  Oxaloacetate <=> Phosphoenolpyruvate. ATP + Oxaloacetate <=> ADP + Phosphoenolpyruvate + CO2 (R00341, EC 4.1.1.49). Catalysed by phosphoenolpyruvate carboxykinase (ATP): pckA (NMQ00_05460).
  Nitrite <=> Nitrate. Nitrite + Acceptor + H2O <=> Nitrate + Reduced acceptor (R00798, EC 1.7.99.-). Catalysed by assimilatory nitrate reductase catalytic subunit: NMQ00_14895.
  Thiosulfate <=> Tetrathionate. 2 Thiosulfate + Decylubiquinone <=> Tetrathionate + Decylubiquinol (R07177, EC 1.8.5.2). Catalysed by thiosulfate dehydrogenase (quinone) large subunit: NMQ00_14695.
  Acetaldehyde <=> Acetate. Acetaldehyde + NAD+ + H2O <=> Acetate + NADH + H+ (R00710, EC 1.2.1.3). Catalysed by aldehyde dehydrogenase (NAD+): NMQ00_12565.
  Acetaldehyde <=> Acetate. Acetaldehyde + NADP+ + H2O <=> Acetate + NADPH + H+ (R00711, EC 1.2.1.-). Catalysed by aldehyde dehydrogenase: NMQ00_12200.
  Glycolate <=> Glyoxylate. Glycolate + Oxygen <=> Glyoxylate + Hydrogen peroxide (R00475, EC 1.1.3.15). Catalysed by glycolate dehydrogenase FAD-linked subunit: NMQ00_02385; glycolate dehydrogenase iron-sulfur subunit: NMQ00_02380.
  Glycolate <=> Glyoxylate. Glycolate + Acceptor <=> Glyoxylate + Reduced acceptor (R00476, EC 1.1.99.14). Catalysed by glycolate dehydrogenase FAD-linked subunit: NMQ00_02385; glycolate dehydrogenase iron-sulfur subunit: NMQ00_02380.
  Glycolate <=> Glyoxylate. Glycolate + NAD+ <=> Glyoxylate + NADH + H+ (R00717, EC 1.1.1.26). Catalysed by glyoxylate reductase: NMQ00_15210.
